Glutamate metabolism in Bacillus cereus HuB13 1
Subsystem of AGORA2 Bacillus cereus HuB13 1, a genome-scale metabolic model of Bacillus cereus HuB13 1, version 2.01. It holds 16 reactions and 27 genes.

reaction | equation | compartment | EC | gene rule | PMID
P5CD: 1-pyrroline-5-carboxylate dehydrogenase | 1-Pyrroline-5-carboxylate + 2 Water + Nicotinamide adenine dinucleotide -> L-glutamate + proton + Nicotinamide adenine dinucleotide - reduced | cytosol | 1.5.1.12 | IGG_RS33760 | -
G1PT: ATP:L-glutamate 1-phosphotransferase | ATP + L-glutamate + proton <-> ADP + L-Glutamyl 1-phosphate | cytosol | - | IGG_RS29295 or WP_001036350.1 | -
GLNS: Glutamine Synthetase | ATP + L-glutamate + Ammonium -> ADP + L-glutamine + proton + hydrogenphosphate | cytosol | 6.3.1.2 | 1053208.3.4749_18.peg | -
GLUGT: L-Glutamine:D-glutamyl-peptide 5-glutamyltransferase | D-Glutamyl-peptide + L-glutamine <-> 5-L-Glutamyl-D-glutamyl-peptide + Ammonium | cytosol | - | WP_000635342.1 or IGG_RS23290 | -
GLUN: glutaminase | L-glutamine + Water -> L-glutamate + Ammonium | cytosol | 1.4.1.13, 1.4.7.1, 3.5.1.2, 3.5.1.38, 4.3.3.6, 6.3.4.2, 6.3.5.2, 6.3.5.4, 6.3.5.5 | 1053208.3.575.peg | -
GLUDC: Glutamate Decarboxylase | L-glutamate + proton -> 4-Aminobutanoate + Carbon dioxide | cytosol | 4.1.1.15 | (IGG_RS16305 or WP_001135435.1) or (IGG_RS23285 or WP_000084904.1 or WP_001075296.1) | -
ABTA: 4-aminobutyrate transaminase | 4-Aminobutanoate + 2-Oxoglutarate -> L-glutamate + Succinic semialdehyde | cytosol | 2.6.1.19 | IGG_RS33835 | -
GLUDxi: glutamate dehydrogenase (NAD) | L-glutamate + Water + Nicotinamide adenine dinucleotide -> 2-Oxoglutarate + proton + Nicotinamide adenine dinucleotide - reduced + Ammonium | cytosol | 1.4.1.4 | 1053208.3.1822_6.peg | -
ALATA_D: D-alanine transaminase | 2-Oxoglutarate + D-alanine <-> D-Glutamate + Pyruvate | cytosol | 2.6.1.21 | (IGG_RS11450 or IGG_RS30080) or (WP_000312924.1 or WP_000648368.1) | -
GLUHL: D-Glutamate hydro-lyase (cyclizing) | D-Glutamate <-> 5-Oxo-D-proline + Water | cytosol | - | IGG_RS25775 or WP_000621701.1 | -
GLUOOR: D-Glutamate(D-aspartate):oxygen oxidoreductase (deaminating) | D-Glutamate + Water + O2 -> 2-Oxoglutarate + Hydrogen peroxide + Ammonium | cytosol | - | WP_001215267.1 | -
GLUDy: glutamate dehydrogenase (NADP) | L-glutamate + Water + Nicotinamide adenine dinucleotide phosphate <-> 2-Oxoglutarate + proton + Nicotinamide adenine dinucleotide phosphate - reduced + Ammonium | cytosol | 1.4.1.4 | 1053208.3.1822_2.peg | -
GLUOX: L-Glutamate:NADP+ oxidoreductase (transaminating) | 2 L-glutamate + Nicotinamide adenine dinucleotide phosphate <-> 2-Oxoglutarate + L-glutamine + proton + Nicotinamide adenine dinucleotide phosphate - reduced | cytosol | 1.4.1.13 | unknown gene and (IGG_RS18555 or IGG_RS00845) | -
GLUSx: glutamate synthase (NADH2) | 2-Oxoglutarate + L-glutamine + proton + Nicotinamide adenine dinucleotide - reduced -> 2 L-glutamate + Nicotinamide adenine dinucleotide | cytosol | 1.4.1.13 | 1053208.3.606_1.peg | -
GLUR: glutamate racemase | D-Glutamate <-> L-glutamate | cytosol | 5.1.1.3 | 1053208.3.5550.peg or 1053208.3.948.peg | -
PUTA3: 1-pyrroline-5-carboxylate dehydrogenase | L-Glutamate 5-semialdehyde + Water + Nicotinamide adenine dinucleotide -> L-glutamate + 2 proton + Nicotinamide adenine dinucleotide - reduced | cytosol | 1.5.1.12 | IGG_RS33760 | -